Fatty Acid Degradation in Penicillium nalgiovense
Subsystem of Penicillium nalgiovense (RamanLab/Metabolic-Modelling-of-the-ISS-Microbiome), a genome-scale metabolic model of Penicillium nalgiovense. It holds 10 reactions and 12 genes.
The model file names no subsystems; reactions are grouped by the subsystem or pathway that their identifiers have in BiGG, VMH, KEGG or MetaCyc, so a group may be only a fragment of its pathway.

1. acyl-CoA dehydrogenase (rxn02720_m0), EC 1.3.99.3, 1.3.3.6, 1.3.99.13, 1.3.99.-
   Lauroyl-CoA + FAD -> (2E)-Dodecenoyl-CoA + FADH2  (m0)
   Genes: PENNAL_c0099G02141 and PENNAL_c0059G04117 and PENNAL_c0014G01223 and PENNAL_c0042G05261 and PENNAL_c0017G01662

2. acyl-CoA dehydrogenase (rxn00946_m0), EC 1.3.99.3, 1.3.99.-, 1.3.8.9, 1.3.3.6, 1.3.99.13
   Palmitoyl-CoA + FAD -> (2E)-Hexadecenoyl-CoA + FADH2  (m0)
   Genes: PENNAL_c0099G02141 and PENNAL_c0059G04117 and PENNAL_c0014G01223 and PENNAL_c0042G05261 and PENNAL_c0017G01662

3. acyl-CoA dehydrogenase (rxn03251_m0), EC 1.3.99.3, 1.3.99.-, 1.3.8.1, 1.3.3.6, 1.3.99.13
   Hexanoyl-CoA + FAD -> (2E)-Hexenoyl-CoA + FADH2  (m0)
   Genes: PENNAL_c0099G02141 and PENNAL_c0059G04117 and PENNAL_c0014G01223 and PENNAL_c0042G05261 and PENNAL_c0017G01662

4. 3-hydroxyacyl-CoA dehydrogenase (rxn12277_x0)
   3-Hydroxystearoyl-CoA + NAD -> 3-Oxostearoyl-CoA + NADH  (compartment x0)
   Genes: PENNAL_c0030G02697

5. acyl-CoA dehydrogenase (rxn02803_m0), EC 1.3.99.3, 1.3.3.6, 1.3.99.13, 1.3.99.-
   Myristoyl-CoA + FAD -> (2E)-Tetradecenoyl-CoA + FADH2  (m0)
   Genes: PENNAL_c0099G02141 and PENNAL_c0059G04117 and PENNAL_c0014G01223 and PENNAL_c0042G05261 and PENNAL_c0017G01662

6. Acetyl-CoA:acetyl-CoA C-acetyltransferase (rxn00178_m0), EC 2.3.1.9
   Acetoacetyl-CoA + CoA -> 2 Acetyl-CoA  (m0)
   Genes: PENNAL_c0001G06120

7. 3-hydroxyacyl-CoA dehydrogenase (rxn12277_m0)
   3-Hydroxystearoyl-CoA + NAD -> 3-Oxostearoyl-CoA + NADH  (m0)
   Genes: PENNAL_c0098G11371 and PENNAL_c0098G05737 and PENNAL_c0004G07644 and PENNAL_c0046G01137

8. Acetyl-CoA:acetyl-CoA C-acetyltransferase (rxn00178_c0), EC 2.3.1.9
   Acetoacetyl-CoA + CoA <-> 2 Acetyl-CoA  (cytosol)
   Genes: PENNAL_c0030G09974

9. acyl-CoA dehydrogenase (rxn03253_m0), EC 1.3.99.3, 1.3.3.6, 1.3.99.13, 1.3.99.-
   Decanoyl-CoA + FAD -> (2E)-Decenoyl-CoA + FADH2  (m0)
   Genes: PENNAL_c0099G02141 and PENNAL_c0059G04117 and PENNAL_c0014G01223 and PENNAL_c0042G05261 and PENNAL_c0017G01662

10. acyl-CoA dehydrogenase (rxn02679_m0), EC 1.3.99.3, 1.3.3.6, 1.3.99.13, 1.3.99.-
   Octanoyl-CoA + FAD -> (2E)-Octenoyl-CoA + FADH2  (m0)
   Genes: PENNAL_c0099G02141 and PENNAL_c0059G04117 and PENNAL_c0014G01223 and PENNAL_c0042G05261 and PENNAL_c0017G01662

Genes: PENNAL_c0099G02141, PENNAL_c0059G04117, PENNAL_c0014G01223, PENNAL_c0042G05261, PENNAL_c0017G01662, PENNAL_c0030G02697, PENNAL_c0001G06120, PENNAL_c0098G11371, PENNAL_c0098G05737, PENNAL_c0004G07644, PENNAL_c0046G01137, PENNAL_c0030G09974